One subsystem of 100 (emmaatlls/git_repository_emma), a genome-scale metabolic model of an organism or community that the file does not name: 3 reactions and 2 genes.
The model file names no subsystems; reactions are grouped by the subsystem or pathway that their identifiers have in BiGG, VMH, KEGG or MetaCyc, so a group may be only a fragment of its pathway.

1. CHOLD3
   Choline + NADP+ -> Betaine aldehyde + H+ + NADPH  (cytosol)

2. Betaine-aldehyde dehydrogenase, EC 1.2.1.8
   Betaine aldehyde + H2O + NAD+ -> Glycine betaine + 2 H+ + NADH  (cytosol)
   Genes: DNMBOK_00731

3. Glycine-cleavage complex, EC 1.4.4.2
   Glycine + H+ + Lipoylprotein S2X -> S Aminomethyldihydrolipoylprotein CH6NS2X + CO2  (cytosol)
   Genes: DNMBOK_02230

Genes: DNMBOK_00731, DNMBOK_02230

Subsystem: Glycine, serine and threonine metabolism